Fructose and mannose metabolism in Tetragenococcus halophilus (strain DSM 20338 / JCM 20259 / NCIMB 9735 / NBRC 12172)
Subsystem of Path2Models BMID000000141113, a genome-scale metabolic model of Tetragenococcus halophilus (strain DSM 20338 / JCM 20259 / NCIMB 9735 / NBRC 12172). It holds 22 reactions and 53 genes.
The model assigns no subsystems; reactions are grouped by the KEGG pathway of their KEGG reaction, so a group may be only a fragment of its pathway. Arrows are two-way because the pipeline did not curate directions.

1. D-fructose-1,6-bisphosphate D-glyceraldehyde-3-phosphate-lyase (glycerone-phosphate-forming) (MNXR2184_i), EC 4.1.2.13
   D-fructofuranose 1,6-bisphosphate(4-) ⇌ D-glyceraldehyde 3-phosphate + glycerone phosphate  (intracellular)
   Genes: TEH_09870 or TEH_10010 or TEH_20860 or MetaCyc_GJV6_999_MONOMER
   KEGG R01068, R01070

2. D-glyceraldehyde-3-phosphate aldose-ketose-isomerase (MNXR5115_i), EC 5.3.1.1
   glycerone phosphate ⇌ D-glyceraldehyde 3-phosphate  (intracellular)
   Genes: TEH_09990 or TEH_17730 or MetaCyc_GJV6_1011_MONOMER or MetaCyc_GJV6_1792_MONOMER
   KEGG R01015

3. D-Fructose 1-phosphate D-glyceraldehyde-3-phosphate-lyase (MNXR2185_i), EC 4.1.2.13
   D-glyceraldehyde + glycerone phosphate ⇌ D-fructofuranose 1-phosphate(2-)  (intracellular)
   Genes: TEH_09870 or TEH_10010 or TEH_20860 or MetaCyc_GJV6_999_MONOMER
   KEGG R02568

4. Protein-N(pai)-phosphohistidine:sugar N(pai)-phosphotransferase (MNXR59461_i), EC 2.7.1.69
   2 H(+) + Protein histidine + D-fructofuranose 1-phosphate(2-) ⇌ beta-D-fructofuranose + Protein N(pi)-phospho-L-histidine  (intracellular)
   Genes: TEH_06120 or TEH_06130 or TEH_06140 or TEH_11470 or TEH_11480 or TEH_11670 or TEH_11680 or TEH_14720
   KEGG R03232

5. Protein-N(pai)-phosphohistidine:sugar N(pai)-phosphotransferase (MNXR35750_i), EC 2.7.1.69
   2 H(+) + Protein histidine + D-sorbitol-6-phosphate ⇌ D-mannitol + Protein N(pi)-phospho-L-histidine  (intracellular)
   Genes: TEH_03300 or TEH_03320
   KEGG R02704

6. Protein-N(pai)-phosphohistidine:sugar N(pai)-phosphotransferase (MNXR15097_i), EC 2.7.1.69
   2 H(+) + D-mannopyranose 6-phosphate(2-) + Protein histidine ⇌ D-mannopyranose + Protein N(pi)-phospho-L-histidine  (intracellular)
   Genes: TEH_07300 or TEH_07310 or TEH_07320 or TEH_07330 or TEH_11720 or TEH_11730 or TEH_11760 or TEH_12090 or TEH_12100 or TEH_12110 or TEH_12120 or TEH_20740 or TEH_20750 or TEH_20760 or TEH_20770
   KEGG R02630

7. Protein-N(pai)-phosphohistidine:sugar N(pai)-phosphotransferase (MNXR16296_i), EC 2.7.1.69
   2 H(+) + D-glucitol 6-phosphate + Protein histidine ⇌ D-glucitol + Protein N(pi)-phospho-L-histidine  (intracellular)
   Genes: TEH_05560
   KEGG R05820

8. D-Glucitol:NAD+ 2-oxidoreductase (MNXR55906_i), EC 1.1.1.12, 1.1.1.14, 1.1.1.15, 1.1.1.9
   H(+) + NADH(2-) + beta-D-fructofuranose ⇌ D-glucitol + NAD(+)  (intracellular)
   Genes: TEH_00990 or TEH_18830
   KEGG R00875

9. D-Mannitol-1-phosphate:NAD+ 5-oxidoreductase (MNXR35749_i), EC 1.1.1.140, 1.1.1.17
   H(+) + NADH(2-) + beta-D-fructofuranose 6-phosphate(2-) ⇌ NAD(+) + D-sorbitol-6-phosphate  (intracellular)
   Genes: TEH_03330
   KEGG R00758, R02703

10. ATP:D-mannose 6-phosphotransferase (MNXR2949_i), EC 2.7.1.1, 2.7.1.7
   H(+) + D-mannopyranose 6-phosphate(2-) + ADP ⇌ D-mannopyranose + ATP  (intracellular)
   Genes: TEH_07300 or TEH_07310 or TEH_07320 or TEH_07330 or TEH_11720 or TEH_11730 or TEH_11760 or TEH_12090 or TEH_12100 or TEH_12110 or TEH_12120 or TEH_20740 or TEH_20750 or TEH_20760 or TEH_20770
   KEGG R01326

11. ATP:D-fructose 6-phosphotransferase (MNXR35952_i), EC 2.7.1.1, 2.7.1.4
   H(+) + ADP + beta-D-fructofuranose 6-phosphate(2-) ⇌ beta-D-fructofuranose + ATP  (intracellular)
   Genes: TEH_03000
   KEGG R00760, R00867

12. ATP:D-fructose 1-phosphotransferase (MNXR20480_i), EC 2.7.1.3
   H(+) + ADP + D-fructofuranose 1-phosphate(2-) ⇌ beta-D-fructofuranose + ATP  (intracellular)
   Genes: TEH_06120 or TEH_06130 or TEH_06140 or TEH_11470 or TEH_11480 or TEH_11670 or TEH_11680 or TEH_14720
   KEGG R00866

13. ATP:D-fructose-1-phosphate 6-phosphotransferase (MNXR2301_i), EC 2.7.1.56
   H(+) + D-fructofuranose 1,6-bisphosphate(4-) + ADP ⇌ ATP + D-fructofuranose 1-phosphate(2-)  (intracellular)
   Genes: TEH_11660 or TEH_14710 or MetaCyc_GJV6_1179_MONOMER or MetaCyc_GJV6_1486_MONOMER
   KEGG R02071

14. L-Rhamnulose-1-phosphate lactaldehyde-lyase (MNXR4634_i), EC 4.1.2.19
   (S)-lactaldehyde + glycerone phosphate ⇌ L-rhamnulose 1-phosphate(2-)  (intracellular)
   Genes: TEH_20780 or MetaCyc_GJV6_2114_MONOMER
   KEGG R02263

15. ATP:D-fructose-6-phosphate 1-phosphotransferase (MNXR39694_i), EC 2.7.1.11
   H(+) + D-fructofuranose 1,6-bisphosphate(4-) + ADP ⇌ ATP + beta-D-fructofuranose 6-phosphate(2-)  (intracellular)
   Genes: TEH_08970 or TEH_00130 or MetaCyc_GJV6_903_MONOMER
   KEGG R00756, R04779

16. D-Fructose-1,6-bisphosphate 1-phosphohydrolase (MNXR39683_i), EC 3.1.3.11
   H2O + D-fructofuranose 1,6-bisphosphate(4-) ⇌ beta-D-fructofuranose 6-phosphate(2-) + phosphate  (intracellular)
   Genes: TEH_00130 or TEH_08970 or MetaCyc_GJV6_13_MONOMER
   KEGG R00762, R04780

17. D-mannose-6-phosphate aldose-ketose-isomerase (MNXR35641_i), EC 5.3.1.8
   beta-D-fructofuranose 6-phosphate(2-) ⇌ D-mannopyranose 6-phosphate(2-)  (intracellular)
   Genes: TEH_01500 or MetaCyc_GJV6_151_MONOMER
   KEGG R00772, R01819

18. D-mannose 6-phosphate 1,6-phosphomutase (MNXR4351_i), EC 5.4.2.8
   alpha-D-mannose 1-phosphate(2-) ⇌ D-mannopyranose 6-phosphate(2-)  (intracellular)
   Genes: MetaCyc_GJV6_1326_MONOMER
   KEGG R01818

19. diphosphate:D-fructose-6-phosphate 1-phosphotransferase (MNXR39690_i), EC 2.7.1.90
   H(+) + D-fructofuranose 1,6-bisphosphate(4-) + phosphate ⇌ diphosphate(3-) + beta-D-fructofuranose 6-phosphate(2-)  (intracellular)
   Genes: TEH_00130 or TEH_08970
   KEGG R00764, R02073

20. GTP:alpha-D-mannose-1-phosphate guanylyltransferase (MNXR3412_i), EC 2.7.7.13
   H(+) + GTP + alpha-D-mannose 1-phosphate(2-) ⇌ diphosphate(3-) + GDP-alpha-D-mannose  (intracellular)
   Genes: MetaCyc_GJV6_1569_MONOMER
   KEGG R00885

21. R03234 (MNXR59462_i), EC 1.1.1.-
   H(+) + NADPH + L-sorbose 1-phosphate ⇌ D-glucitol 6-phosphate + NADP(+)  (intracellular)
   Genes: TEH_22920
   KEGG R03234

22. R02438 (MNXR15054_i)
   L-rhamnofuranose ⇌ L-rhamnopyranose  (intracellular)
   KEGG R02438